One subsystem of Lactobacillus plantarum strain RI-505 (Tjmoutinho/Lactobacillus), a genome-scale metabolic model of Lactiplantibacillus plantarum: 3 reactions and 1 gene.
The model file names no subsystems; reactions are grouped by the subsystem or pathway that their identifiers have in BiGG, VMH, KEGG or MetaCyc, so a group may be only a fragment of its pathway.

- 2-Oxoglutarate + L-Isoleucine ⇌ L-Glutamate + 3MOP in the cytosol. L-Isoleucine:2-oxoglutarate aminotransferase (EC 2.6.1.42), encoded by 1590_._381_._peg_._2559.
- 2-Oxoglutarate + L-Valine ⇌ L-Glutamate + 3-Methyl-2-oxobutanoate in the cytosol. L-Valine:2-oxoglutarate aminotransferase (EC 2.6.1.42, 2.6.1.6), encoded by 1590_._381_._peg_._2559.
- 2-Oxoglutarate + L-Leucine ⇌ L-Glutamate + 4MOP in the cytosol. L-Leucine:2-oxoglutarate aminotransferase (EC 2.6.1.42, 2.6.1.6, 2.6.1.67), encoded by 1590_._381_._peg_._2559.

Subsystem: Valine, leucine and isoleucine degradation